Thiamine metabolism in Lactobacillus delbrueckii subsp. bulgaricus
Subsystem of Lactobacillus delbrueckii subsp. bulgaricus ATCC BAA-365 (Tjmoutinho/Lactobacillus), a genome-scale metabolic model of Lactobacillus delbrueckii subsp. bulgaricus. It holds 4 reactions and 7 genes.
The model file names no subsystems; reactions are grouped by the subsystem or pathway that their identifiers have in BiGG, VMH, KEGG or MetaCyc, so a group may be only a fragment of its pathway.

1. ATP:thiamine diphosphotransferase (rxn00440_c), EC 2.7.6.2
   ATP + Thiamin <-> AMP + TPP + H+  (cytosol)
   Genes: 321956_._7_._peg_._1279

2. ATP:thiamin-phosphate phosphotransferase (rxn00438_c), EC 2.7.4.16
   ATP + H+ + Thiamine phosphate <-> ADP + TPP  (cytosol)
   Genes: 321956_._7_._peg_._882

3. Thiamin hydrolase (rxn01537_c), EC 3.5.99.2
   H2O + Thiamin -> H+ + Toxopyrimidine + 4-Methyl-5--2-hydroxyethyl-thiazole  (cytosol)
   Genes: 321956_._7_._peg_._1913

4. 1-Deoxy-D-xylulose-5-phosphate pyruvate-lyase (carboxylating) (rxn03909_c), EC 2.2.1.7
   Pyruvate + H+ + Glyceraldehyde3-phosphate -> CO2 + 1-deoxy-D-xylulose5-phosphate  (cytosol)
   Genes: 321956_._7_._peg_._1522 or 321956_._7_._peg_._1523 or 321956_._7_._peg_._1524 or 321956_._7_._peg_._1525

Genes: 321956_._7_._peg_._1279, 321956_._7_._peg_._1913, 321956_._7_._peg_._1522, 321956_._7_._peg_._1523, 321956_._7_._peg_._1524, 321956_._7_._peg_._1525, 321956_._7_._peg_._882